One subsystem of output_orthofinder_from_LF82 (PaulineGHG/aucomana), a genome-scale metabolic model of an organism or community that the file does not name: 4 reactions and 5 genes.

- a (3R)-3-hydroxydodecanoyl-[acp] + UDP-3-N-[(3R)-3-hydroxyhexanoyl]-α-3-amino-3-deoxy-D-glucosamine -> UDP-2-N-[(3R)-3-hydroxydodecanoyl]-3-N-[(3R)-3-hydroxyhexanoyl]-α-3-amino-3-deoxy-D-glucosamine + a soluble [acyl-carrier protein] + H+ in the cytosol. UDP-3-O-[3-hydroxymyristoyl] glucosamine N-acyltransferase, encoded by ECIAI1_0179 and ECIAI1_1936.
- UDP-2-N-[(3R)-3-hydroxydodecanoyl]-3-N-[(3R)-3-hydroxyhexanoyl]-α-3-amino-3-deoxy-D-glucosamine + H2O -> lipid X (Brucella) + UMP + 2 H+ in the cytosol. UDP-2,3-diacylglucosamine hydrolase, encoded by ECIAI1_0526.
- lipid X (Brucella) + UDP-2-N-[(3R)-3-hydroxydodecanoyl]-3-N-[(3R)-3-hydroxyhexanoyl]-α-3-amino-3-deoxy-D-glucosamine -> dephospho-lipid IVA (Brucella) + UDP + H+ in the cytosol. Lipid-A-disaccharide synthase, encoded by ECIAI1_0182.
- dephospho-lipid IVA (Brucella) + ATP -> lipid IVA (Brucella) + ADP + H+ in the cytosol. Tetraacyldisaccharide 4'-kinase, encoded by ECIAI1_0956.

Subsystem: lipid IVA biosynthesis (2,3-diamino-2,3-dideoxy-D-glucopyranose-containing)